One subsystem of Generated by homology with MetaCyc database (JunGeng/Microbiota-D3), a genome-scale metabolic model of Alistipes shahii WAL 8301: 3 reactions and 3 genes.

1. glucose-1-phosphate thymidylyltransferase;dTDP-glucose pyrophosphorylase, EC 2.7.7.24
   alpha-D-glucopyranose 1-phosphate + H+ + dTTP → dTDP-alpha-D-glucose + diphosphate  (system)
   Genes: rfbA [WP_015546036.1] or rfbA [WP_015547115.1]

2. dTDP-glucose 4,6-dehydratase;dTDP-D-glucose 4,6-dehydratase;dTDP-glucose-4,6-dehydratase, EC 4.2.1.46
   dTDP-alpha-D-glucose → dTDP-4-dehydro-6-deoxy-alpha-D-glucopyranose + H2O  (system)
   Genes: rfbB [WP_015546033.1] or rfbB [WP_044054350.1]

3. dTDP-4-dehydro-6-deoxy-alpha-D-glucose 3,5-epimerase;dTDP-4-dehydrorhamnose 3,5-epimerase;dTDP-4-keto-6-deoxyglucose 3,5-epimerase;dTDP-4-dehydro-6-deoxy-glucose-3,5-epimerase;dTDP-alpha-L-rhamnose synthase, EC 5.1.3.13
   dTDP-4-dehydro-6-deoxy-alpha-D-glucopyranose → dTDP-4-dehydro-beta-L-rhamnose  (system)
   Genes: rfbC [WP_015546035.1] or rfbC [WP_083810214.1]

Genes: rfbA, rfbB, rfbC

Subsystem: dTDP-4-O-demethyl-beta-L-noviose biosynthesis